One subsystem of Rectum.out.p_ctg.gfa.seq.fa.len.linear.fa.bin.313 (ParkinsonLab/ChickenGIT_modeling), a genome-scale metabolic model of an organism or community that the file does not name: 17 reactions and 2 genes.

1. ATP:2'-deoxy-5-hydroxymethylcytidine-5'-diphosphate phosphotransferase, EC 2.7.4.6
   ATP + 2'-Deoxy-5-hydroxymethylcytidine-5'-diphosphate <-> ADP + 2'-Deoxy-5-hydroxymethylcytidine-5'-triphosphate  (cytosol)
   KEGG R00139; MetaNetX MNXR106405

2. ATP:UDP phosphotransferase, EC 2.7.4.6
   ATP + UDP <-> ADP + UTP  (cytosol)
   KEGG R00156; MetaNetX MNXR101935

3. ATP:GDP phosphotransferase, EC 2.7.4.6
   ATP + GDP <-> ADP + GTP  (cytosol)
   KEGG R00330; MetaNetX MNXR96119

4. ATP:nucleoside-diphosphate phosphotransferase, EC 2.7.4.6
   ATP + NDP <-> ADP + NTP  (cytosol)
   KEGG R00331; MetaNetX MNXR106478

5. ATP:CDP phosphotransferase, EC 2.7.4.6
   ATP + CDP <-> ADP + CTP  (cytosol)
   KEGG R00570; MetaNetX MNXR101936

6. ATP:IDP phosphotransferase, EC 2.7.4.6
   ATP + IDP <-> ADP + ITP  (cytosol)
   KEGG R00722; MetaNetX MNXR101941

7. ATP:dTDP phosphotransferase, EC 2.7.4.6
   ATP + dTDP <-> ADP + TTP  (cytosol)
   KEGG R02093; MetaNetX MNXR101937

8. ATP:dIDP phosphotransferase, EC 2.7.4.6
   ATP + dIDP <-> ADP + dITP  (cytosol)
   KEGG R03530; MetaNetX MNXR101934

9. ATP:dADP phosphotransferase, EC 2.7.4.6
   ATP + dADP <-> ADP + dATP  (cytosol)
   KEGG R01137; MetaNetX MNXR101940

10. ATP:dGDP phosphotransferase, EC 2.7.4.6
   ATP + dGDP <-> ADP + dGTP  (cytosol)
   KEGG R01857; MetaNetX MNXR96118

11. ATP:dCDP phosphotransferase, EC 2.7.4.6
   ATP + dCDP <-> ADP + dCTP  (cytosol)
   KEGG R02326; MetaNetX MNXR101939

12. ATP:dUDP phosphotransferase, EC 2.7.4.6
   ATP + dUDP <-> ADP + dUTP  (cytosol)
   KEGG R02331; MetaNetX MNXR101938

13. 2'-Deoxyadenosine 5'-diphosphate:oxidized-thioredoxin 2'-oxidoreductase, EC 1.17.4.1
   ADP + trdrd -> H2O + dADP + trdox  (cytosol)
   Genes: Rectum_out_p_ctg_gfa_seq_fa_len_linear_f_814744_816708 and Rectum_out_p_ctg_gfa_seq_fa_len_linear_f_816737_817768
   KEGG R02017; MetaNetX MNXR104060

14. 2'-Deoxyribonucleoside diphosphate:oxidized-thioredoxin 2'-oxidoreductase, EC 1.17.4.1
   H2O + trdox + 2'-Deoxyribonucleoside diphosphate <-> trdrd + Ribonucleoside diphosphate  (cytosol)
   Genes: Rectum_out_p_ctg_gfa_seq_fa_len_linear_f_814744_816708 and Rectum_out_p_ctg_gfa_seq_fa_len_linear_f_816737_817768
   KEGG R04294; MetaNetX MNXR108790

15. 2'-Deoxyguanosine 5'-diphosphate:oxidized-thioredoxin 2'-oxidoreductase, EC 1.17.4.1
   GDP + trdrd -> H2O + dGDP + trdox  (cytosol)
   Genes: Rectum_out_p_ctg_gfa_seq_fa_len_linear_f_814744_816708 and Rectum_out_p_ctg_gfa_seq_fa_len_linear_f_816737_817768
   KEGG R02019; MetaNetX MNXR104062

16. 2'-Deoxyuridine 5'-diphosphate:oxidized-thioredoxin 2'-oxidoreductase, EC 1.17.4.1
   UDP + trdrd -> H2O + dUDP + trdox  (cytosol)
   Genes: Rectum_out_p_ctg_gfa_seq_fa_len_linear_f_814744_816708 and Rectum_out_p_ctg_gfa_seq_fa_len_linear_f_816737_817768
   KEGG R02018; MetaNetX MNXR104066

17. 2'-Deoxycytidine diphosphate:oxidized-thioredoxin 2'-oxidoreductase, EC 1.17.4.1
   CDP + trdrd -> H2O + dCDP + trdox  (cytosol)
   Genes: Rectum_out_p_ctg_gfa_seq_fa_len_linear_f_814744_816708 and Rectum_out_p_ctg_gfa_seq_fa_len_linear_f_816737_817768
   KEGG R02024; MetaNetX MNXR104064

Subsystem: guanosine deoxyribonucleotides de novo biosynthesis I